Cardiolipin Biosynthesis CL(12:0/21:0/i-22:0/a-25:0) (SMP0265980)

Organism: Mus musculus
Category: Metabolite Pathway / Metabolic

Reactions among these elements
1. Dihydroxyacetone phosphate + NADH => Glycerol 3-phosphate + NAD; catalysed by Glycerol-3-phosphate dehydrogenase [NAD(+)], cytoplasmic (Gpd1)
2. Lauroyl-CoA + Glycerol 3-phosphate => Coenzyme A + LysoPA(12:0/0:0); catalysed by Glycerol-3-phosphate acyltransferase (Gpam), glycerol-3-phosphate acyltransferase

Proteins
Glycerol-3-phosphate dehydrogenase [NAD(+)], cytoplasmic (Gpd1, P13707); Glycerol-3-phosphate dehydrogenase [NAD(+)], cytoplasmic (Gpd1, Q5DTS5); 1-Acyl-sn-glycerol-3-phosphate acyltransferase epsilon (Agpat5, Q9D1E8); 1-acyl-sn-glycerol-3-phosphate acyltransferase epsilon (Agpat5, Q8CGN6); Phosphatidate cytidylyltransferase 2 (Cds2, Q99L43); Phosphatidate cytidylyltransferase 2 (Cds2, Q6NSU1); CDP-diacylglycerol--glycerol-3-phosphate 3-phosphatidyltransferase, mitochondrial (Pgs1, Q8BHF7); CDP-diacylglycerol--glycerol-3-phosphate 3-phosphatidyltransferase, mitochondrial (Pgs1, Q8R4R7); Phosphatidylglycerophosphatase and protein-tyrosine phosphatase 1 (Ptpmt1, Q66GT5); Phosphatidylglycerophosphatase and protein-tyrosine phosphatase 1 (Ptpmt1, Q9D622); Glycerol-3-phosphate acyltransferase; Cardiolipin synthase

Genes in the diagram
Gpam, Crls1

Metabolites
CDP-DG(i-22:0/a-25:0); Coenzyme A; Cytidine monophosphate; Cytidine triphosphate; Dihydroxyacetone phosphate; Glycerol 3-phosphate; Heneicosanoyl-CoA; Hydrogen Ion; Lauroyl-CoA; LysoPA(12:0/0:0); NAD; NADH; PG(16:0/16:0); Phosphate; Pyrophosphate; Water

Description
Cardiolipin (CL) is an important component of the inner mitochondrial membrane where it constitutes about 20% of the total lipid composition. It is essential for the optimal function of numerous enzymes that are involved in mitochondrial energy metabolism (Wikipedia). Cardiolipin biosynthesis occurs mainly in the mitochondria, but there also exists an alternative synthesis route for CDP-diacylglycerol that takes place in the endoplasmic reticulum. This second route may supplement this pathway. All membrane-localized enzymes are coloured dark green in the image. First, dihydroxyacetone phosphate (or glycerone phosphate) from glycolysis is used by the cytosolic enzyme glycerol-3-phosphate dehydrogenase [NAD(+)] to synthesize sn-glycerol 3-phosphate. Second, the mitochondrial outer membrane enzyme glycerol-3-phosphate acyltransferase esterifies an acyl-group to the sn-1 position of sn-glycerol 3-phosphate to form 1-acyl-sn-glycerol 3-phosphate (lysophosphatidic acid or LPA). Third, the enzyme 1-acyl-sn-glycerol-3-phosphate acyltransferase converts LPA into phosphatidic acid (PA or 1,2-diacyl-sn-glycerol 3-phosphate) by esterifying an acyl-group to the sn-2 position of the glycerol backbone. PA is then transferred to the inner mitochondrial membrane to continue cardiolipin synthesis. Fourth, magnesium-dependent phosphatidate cytidylyltransferase catalyzes the conversion of PA into CDP-diacylglycerol. Fifth, CDP-diacylglycerol--glycerol-3-phosphate 3-phosphatidyltransferase synthesizes phosphatidylglycerophosphate (PGP). Sixth, phosphatidylglycerophosphatase and protein-tyrosine phosphatase dephosphorylates PGP to form phosphatidylglycerol (PG). Last, cardiolipin synthase catalyzes the synthesis of cardiolipin by transferring a phosphatidyl group from a second CDP-diacylglycerol to PG. It requires a divalent metal cation cofactor.

References
PMID 3027100, PMID 3755721, PMID 3015943, PMID 1721057, PMID 16682971, PMID 16141072